One subsystem of Path2Models BMID000000142095, a genome-scale metabolic model of Lactobacillus helveticus R0052: 13 reactions and 10 genes.
The model assigns no subsystems; reactions are grouped by the KEGG pathway of their KEGG reaction, so a group may be only a fragment of its pathway. Arrows are two-way because the pipeline did not curate directions.

reaction | equation | compartment | EC | gene rule | PMID
UDP-N-acetylmuramoyl-L-alanyl-D-glutamyl-meso-2,6-diaminoheptanedioate:D-alanyl-D-alanine ligase(ADP-forming) | H(+) + UDP-N-acetylmuramoyl-L-alanyl-D-glutamyl-6-carboxy-L-lysyl-D-alanyl-D-alanine + ADP + phosphate <=> UDP-N-acetylmuramoyl-L-alanyl-D-gamma-glutamyl-meso-2,6-diaminoheptanedioate(4-) + ATP + D-alanyl-D-alanine | intracellular | 6.3.2.10, 6.3.2.15 | R0052_01450 | -
D-alanine:D-alanine ligase (ADP-forming) | H(+) + D-alanyl-D-alanine + ADP + phosphate <=> 2 D-alanine zwitterion + ATP | intracellular | 6.3.2.4 | R0052_00795 | -
UDP-N-acetylmuramoyl-L-alanyl-D-glutamyl-L-lysine:alanyl-D-alanine ligase (ADP-forming) | H(+) + ADP + UDP-N-acetyl-alpha-D-muramoyl-L-alanyl-gamma-D-glutamyl-L-lysyl-D-alanyl-D-alanine + phosphate <=> ATP + D-alanyl-D-alanine + UDP-N-acetylmuramoyl-L-alanyl-D-gamma-glutamyl-L-lysine(3-) | intracellular | 6.3.2.10 | R0052_01450 | -
UDP-N-acetylmuramoyl-L-alanyl-D-glutamate:(L)-meso-2,6-diaminoheptanedioate gamma-ligase (ADP-forming) | H(+) + UDP-N-acetylmuramoyl-L-alanyl-D-gamma-glutamyl-meso-2,6-diaminoheptanedioate(4-) + ADP + phosphate <=> ATP + meso-2,6-diaminopimelic acid dizwitterion + UDP-N-acetylmuramoyl-L-alanyl-D-glutamate(4-) | intracellular | 6.3.2.13 | R0052_07945 or R0052_10595 | -
UDP-N-acetylmuramoyl-L-alanine:D-glutamate ligase(ADP-forming) | H(+) + ADP + phosphate + UDP-N-acetylmuramoyl-L-alanyl-D-glutamate(4-) <=> UDP-N-acetylmuramoyl-L-alaninate(3-) + ATP + D-glutamate | intracellular | 6.3.2.9 | R0052_07650 | -
UDP-N-acetylmuramate:L-alanine ligase (ADP-forming) | H(+) + UDP-N-acetylmuramoyl-L-alaninate(3-) + ADP + phosphate <=> ATP + L-alanine zwitterion + UDP-N-acetyl-alpha-D-muramate | intracellular | 6.3.2.8 | R0052_03185 | -
UDP-N-acetylmuramate:NADP+ oxidoreductase | H(+) + NADH(2-) + UDP-N-acetyl-3-O-(1-carboxylatovinyl)-alpha-D-glucosamine <=> UDP-N-acetyl-alpha-D-muramate + NAD(+) | intracellular | 1.1.1.158 | R0052_08155 | -
UDP-N-acetylmuramate:NADP+ oxidoreductase | H(+) + UDP-N-acetyl-3-O-(1-carboxylatovinyl)-alpha-D-glucosamine + NADPH <=> NADP(+) + UDP-N-acetyl-alpha-D-muramate | intracellular | 1.1.1.158 | R0052_08155 | -
UDP-N-acetyl-D-glucosamine:N-acetyl-alpha-D-muramyl(oyl-L-Ala-gamma-D-Glu-L-Lys-D-Ala-D-Ala)-diphosphoundecaprenol 4-beta-N-acetylglucosaminlytransferase | H(+) + undecaprenyldiphosphonato-N-acetyl-(N-acetylglucosaminyl)muramoyl-L-alanyl-gamma-D-glutamyl-L-lysyl-D-alanyl-D-alanine + UDP <=> undecaprenyldiphosphonato-N-acetylmuramoyl-L-alanyl-D-gamma-glutamyl-L-lysyl-D-alanyl-D-alanine + UDP-N-acetyl-alpha-D-glucosamine(2-) | intracellular | 2.4.1.227 | R0052_07645 | -
UDPMurAc(oyl-L-Ala-D-gamma-Glu-L-Lys-D-Ala-D-Ala):undecaprenyl-phosphate phospho-N-acetylmuramoyl-pentapeptide-transferase | undecaprenyldiphosphonato-N-acetylmuramoyl-L-alanyl-D-gamma-glutamyl-L-lysyl-D-alanyl-D-alanine + UMP(2-) <=> UDP-N-acetyl-alpha-D-muramoyl-L-alanyl-gamma-D-glutamyl-L-lysyl-D-alanyl-D-alanine + ditrans,octacis-undecaprenyl phosphate | intracellular | 2.7.8.13 | R0052_07655 | -
UDP-N-acetylmuramoyl-L-alanyl-gamma-D-glutamyl-meso-2,6-diaminopimeloyl-D-alanyl-D-alanine:undecaprenyl-phosphate phospho-N-acetylmuramoyl-pentapeptide-transferase | UDP-N-acetylmuramoyl-L-alanyl-D-glutamyl-6-carboxy-L-lysyl-D-alanyl-D-alanine + ditrans,octacis-undecaprenyl phosphate <=> N-acetylmuramoyl-L-alanyl-D-glutamyl-meso-2,6-diaminopimelyl-D-alanyl-D-alanine-diphosphoundecaprenol + UMP(2-) | intracellular | 2.7.8.13 | R0052_07655 | -
UDP-N-acetyl-D-glucosamine:undecaprenyl-diphospho-N-acetylmuramoyl-L-alanyl-gamma-D-glutamyl-meso-2,6-diaminopimeloyl-D-alanyl-D-alanine 4-beta-N-acetylglucosaminlytransferase | H(+) + N-acetylmuramoyl-L-alanyl-D-glutamyl-meso-2,6-diaminopimelyl-D-alanyl-D-alanine-diphosphoundecaprenyl-N-acetylglucosamine + UDP <=> N-acetylmuramoyl-L-alanyl-D-glutamyl-meso-2,6-diaminopimelyl-D-alanyl-D-alanine-diphosphoundecaprenol + UDP-N-acetyl-alpha-D-glucosamine(2-) | intracellular | 2.4.1.227 | R0052_07645 | -
Phosphoenolpyruvate:UDP-N-acetyl-D-glucosamine 1-carboxyvinyl-transferase | UDP-N-acetyl-alpha-D-glucosamine(2-) + phosphoenolpyruvate <=> UDP-N-acetyl-3-O-(1-carboxylatovinyl)-alpha-D-glucosamine + phosphate | intracellular | 2.5.1.7 | R0052_01325 | -

Subsystem: Peptidoglycan biosynthesis